Phosphatidylethanolamine Biosynthesis PE(18:3(9Z,12Z,15Z)/22:1(13Z)) (SMP0071782, PW072798)

Organism: Arabidopsis thaliana
Category: Metabolite Pathway / Metabolic

Description
Phosphatidylethanolamines (PE) are a class of phospholipids that incorporate a phosphoric acid headgroup into a diacylglycerol backbone. They are the second most abundant phospholipid in eukaryotic cell membranes, and contrary to phosphatidylcholine, it is concentrated with phosphatidylserine in the cell membrane's inner leaflet. In Arabidopsis thaliana, there exist two phosphatidylethanolamine biosynthesis pathways. The first pathway consists of mainly enzymes localized to either the cytosol or the cell membrane. Cell membrane-localized enzymes in this pathway are not drawn as such for clarity. Instead, they are indicated with a dark green colour and appear to be free floating in the cytosol. This first pathway begins with serine decarboxylase catalyzing the biosynthesis of ethanolamine from serine. It requires pyridoxal 5'-phosphate as a cofactor. Next, choline/ethanolamine kinase, localized to the cell membrane, catalyzes the conversion of ethanolamine to phosphoethanolamine. Then ethanolamine-phosphate cytidylyltransferase, localized to the mitochondria outer membrane, catalyzes the conversion of phosphoethanolamine to CDP-ethanolamine. Last, choline/ethanolaminephosphotransferase, localized to the cell membrane, catalyzes phosphatidylethanolamine CDP-ethanolamine, respectively. The second pathway consists of mainly enzymes localized to the endoplasmic reticulum membrane (also depicted in dark green in the image. Beginning in the cytosol, glycerol-3-phosphate dehydrogenase [NAD(+)] catalyzes the interconversion of glycerone phosphate (from glycolysis) and glycerol 3-phosphate. After glycerol 3-phosphate enters the endoplasmic reticulum, glycerol-3-phosphate acyltransferase esterifies the acyl-group from acyl-CoA to the sn-1 position of glycerol-3-phosphate. Third, 1-acyl-sn-glycerol-3-phosphate acyltransferase 2 catalyzes the conversion of lysophosphatidic acid (LPA or 1-acyl-sn-glycerol 3-phosphate) into phosphatidic acid (PA or 1,2-diacyl-sn-glycerol 3-phosphate) by incorporating an acyl moiety at the 2nd position. Fourth, phosphatidate cytidylyltransferase catalyzes the conversion of a 1,2-diacyl-sn-glycerol 3-phosphate into a CDP-diacylglycerol. It requires a magnesium ion as a cofactor. Fifth, CDP-diacylglycerol--serine O-phosphatidyltransferase catalyzes the synthesis of phosphatidylserine from L-serine and a CDP-diacylglycerol. Last, phosphatidylserine decarboxylase catalyzes the formation of phosphatidylethanolamine from phosphatidylserine. It requires pyruvate as a cofactor.

Proteins
choline/ethanolamine kinase (CK1, Q9M9H6); serine decarboxylase (EMB1075, Q9MA74); phospholipase D alpha (PLDALPHA1, Q38882); phosphatidylserine decarboxylase proenzyme 3 (PSD3, A4GNA8); non-specific phospholipase C4 (NPC4, Q9SRQ7); choline/ethanolaminephosphotransferase 1 (AAPT1, O82567); ethanolamine-phosphate cytidylyltransferase (PECT1, Q9ZVI9); CDP-diacylglycerol--serine O-phosphatidyltransferase (PSS1, F4HXY7); 1-acyl-sn-glycerol-3-phosphate acyltransferase 2 (LPAT2, Q8LG50); phosphatidate cytidylyltransferase 1 (CDS1, O04928); glycerol-3-phosphate dehydrogenase [NAD(+)] (GPDHC1, O22216); glycerol-3-phosphate acyltransferase 1 (GPAT1, Q9SHJ5)

Metabolites
Adenosine diphosphate; Adenosine triphosphate; CDP-DG(18:3(9Z,12Z,15Z)/22:1(13Z)); CDP-Ethanolamine; Carbon dioxide; Coenzyme A; Cytidine monophosphate; Cytidine triphosphate; DG(18:3(9Z,12Z,15Z)/22:1(13Z)/0:0); Dihydroxyacetone phosphate; Erucoyl-CoA; Ethanolamine; Glycerol 3-phosphate; Hydrogen Ion; L-Serine; LPA(18:3(9Z,12Z,15Z)/0:0); NAD; NADH; O-Phosphoethanolamine; PA(18:3(9Z,12Z,15Z)/22:1(13Z)); PE(18:3(9Z,12Z,15Z)/22:1(13Z)); PS(18:3(9Z,12Z,15Z)/22:1(13Z)); Pyrophosphate; Water; alpha-Linolenoyl-CoA

Reactions and transport
1. Hydrogen Ion + L-Serine => Ethanolamine + Carbon dioxide; enzyme: serine decarboxylase (EMB1075); EC 4.1.1.-
2. Ethanolamine + Adenosine triphosphate => Adenosine diphosphate + Hydrogen Ion + O-Phosphoethanolamine; enzyme: choline/ethanolamine kinase (CK1); EC 2.7.1.82
3. Cytidine triphosphate + O-Phosphoethanolamine => CDP-Ethanolamine + Pyrophosphate; enzyme: ethanolamine-phosphate cytidylyltransferase (PECT1); EC 2.7.7.14
4. NADH + Dihydroxyacetone phosphate + Hydrogen Ion <=> NAD + Glycerol 3-phosphate; enzyme: glycerol-3-phosphate dehydrogenase [NAD(+)] (GPDHC1); EC 1.1.1.8
5. Transport: Glycerol 3-phosphate [Cytosol] => Glycerol 3-phosphate [Endoplasmic Reticulum]
6. alpha-Linolenoyl-CoA + Glycerol 3-phosphate => Coenzyme A + LPA(18:3(9Z,12Z,15Z)/0:0); enzyme: glycerol-3-phosphate acyltransferase 1 (GPAT1)
7. LPA(18:3(9Z,12Z,15Z)/0:0) + Erucoyl-CoA => Coenzyme A + PA(18:3(9Z,12Z,15Z)/22:1(13Z)); enzyme: 1-acyl-sn-glycerol-3-phosphate acyltransferase 2 (LPAT2)
8. Cytidine triphosphate + PA(18:3(9Z,12Z,15Z)/22:1(13Z)) => CDP-DG(18:3(9Z,12Z,15Z)/22:1(13Z)) + Pyrophosphate; enzyme: phosphatidate cytidylyltransferase 1 (CDS1)
9. CDP-DG(18:3(9Z,12Z,15Z)/22:1(13Z)) + L-Serine => Cytidine monophosphate + PS(18:3(9Z,12Z,15Z)/22:1(13Z)); enzyme: CDP-diacylglycerol--serine O-phosphatidyltransferase (PSS1)
10. PS(18:3(9Z,12Z,15Z)/22:1(13Z)) => PE(18:3(9Z,12Z,15Z)/22:1(13Z)) + Carbon dioxide; enzyme: phosphatidylserine decarboxylase proenzyme 3 (PSD3)
11. Transport: PE(18:3(9Z,12Z,15Z)/22:1(13Z)) [Endoplasmic Reticulum] => PE(18:3(9Z,12Z,15Z)/22:1(13Z)) [Cytosol]
12. Water + PE(18:3(9Z,12Z,15Z)/22:1(13Z)) => Ethanolamine + PA(18:3(9Z,12Z,15Z)/22:1(13Z)); enzyme: phospholipase D alpha (PLDALPHA1)
13. Water + PE(18:3(9Z,12Z,15Z)/22:1(13Z)) => O-Phosphoethanolamine + DG(18:3(9Z,12Z,15Z)/22:1(13Z)/0:0); enzyme: non-specific phospholipase C4 (NPC4)
14. CDP-Ethanolamine + DG(18:3(9Z,12Z,15Z)/22:1(13Z)/0:0) => Cytidine monophosphate + PE(18:3(9Z,12Z,15Z)/22:1(13Z)); enzyme: choline/ethanolaminephosphotransferase 1 (AAPT1)

Linked pathways
Phosphatidylcholine Biosynthesis via O-Phosphoethanolamine; Glycolysis via Dihydroxyacetone phosphate

References
PMID 21554450, PMID 15772283, PMID 22791820, PMID 23995083, PMID 15147879, PMID 11130712, PMID 27862469, PMID 14593172